TorientalisShintoku (maureencarey/paradigm): Lysine metabolism
Organism: an organism or community that the file does not name
3 reactions and 3 genes.
The model file names no subsystems; reactions are grouped by the subsystem or pathway that their identifiers have in BiGG, VMH, KEGG or MetaCyc, so a group may be only a fragment of its pathway.

1. Glutaryl-CoA synthetase (GLCOAS), EC 6.2.1.6
   ATP + CoA + Glutarate → ADP + Glutaryl-CoA mitochondria + Phosphate  (cytosol)
   Genes: TOT_040000930-t26_1-p1

2. 2 Oxoadipatelipoamde 2 oxidoreductase decarboxylating and acceptor succinylating (OXOADLR), EC 1.2.4.2
   2 Oxoadipate + H+ + Lipoamide → S-Glutaryldihydrolipoamide + CO2  (cytosol)
   Genes: TOT_010000241-t26_1-p1

3. Glutaryl CoAdihydrolipoamide S succinyltransferase (GLCOASYNT), EC 2.3.1.61
   S-Glutaryldihydrolipoamide + CoA → Dihydrolipoamide + Glutaryl-CoA mitochondria  (cytosol)
   Genes: TOT_030000747-t26_1-p1